Glycolysis/gluconeogenesis in Limosilactobacillus frumenti
Subsystem of Limosilactobacillus_frumenti_MAG_01_testmultiplegenomes (TheMEMOLab/SalmonMicrobialGenomeAtlas_SMGA), a genome-scale metabolic model of Limosilactobacillus frumenti. It holds 20 reactions and 29 genes.

1. alcohol dehydrogenase (ethanol) (ALCD2x), EC 1.1.1.1, 1.1.1.71
   Ethanol + NAD+ <-> Acetaldehyde + H+ + NADH  (cytosol)
   Genes: Limosilactobacillus_frumenti_MAG_01__testmultiplegenomes.RAST.CDS.886 or Limosilactobacillus_frumenti_MAG_01__testmultiplegenomes.RAST.CDS.617 or Limosilactobacillus_frumenti_MAG_01__testmultiplegenomes.RAST.CDS.813 or Limosilactobacillus_frumenti_MAG_01__testmultiplegenomes.RAST.CDS.757 or Limosilactobacillus_frumenti_MAG_01__testmultiplegenomes.RAST.CDS.741

2. Enolase (ENO), EC 4.2.1.11
   D-Glycerate 2-phosphate <-> H2O + Phosphoenolpyruvate  (cytosol)
   Genes: Limosilactobacillus_frumenti_MAG_01__testmultiplegenomes.RAST.CDS.985 or Limosilactobacillus_frumenti_MAG_01__testmultiplegenomes.RAST.CDS.600

3. Pyruvate Kinase (PYK), EC 2.7.1.40
   ADP + H+ + Phosphoenolpyruvate -> ATP + Pyruvate  (cytosol)
   Genes: Limosilactobacillus_frumenti_MAG_01__testmultiplegenomes.RAST.CDS.146

4. L-Lactate Dehydrogenase (LDH_L), EC 1.1.1.27
   L-lactate + NAD+ <-> H+ + NADH + Pyruvate  (cytosol)
   Genes: Limosilactobacillus_frumenti_MAG_01__testmultiplegenomes.RAST.CDS.932 or Limosilactobacillus_frumenti_MAG_01__testmultiplegenomes.RAST.CDS.995 or Limosilactobacillus_frumenti_MAG_01__testmultiplegenomes.RAST.CDS.975 or Limosilactobacillus_frumenti_MAG_01__testmultiplegenomes.RAST.CDS.738

5. GTP:Pyruvate O2-Phosphotransferase (r0122)
   GDP + H+ + Phosphoenolpyruvate -> GTP + Pyruvate  (cytosol)
   Genes: Limosilactobacillus_frumenti_MAG_01__testmultiplegenomes.RAST.CDS.146

6. CTP:Pyruvate O2-Phosphotransferase (r0153)
   CDP + H+ + Phosphoenolpyruvate -> CTP + Pyruvate  (cytosol)
   Genes: Limosilactobacillus_frumenti_MAG_01__testmultiplegenomes.RAST.CDS.146

7. UTP:Pyruvate O2-Phosphotransferase (r0165)
   H+ + Phosphoenolpyruvate + UDP -> Pyruvate + UTP  (cytosol)
   Genes: Limosilactobacillus_frumenti_MAG_01__testmultiplegenomes.RAST.CDS.146

8. DATP:Pyruvate O2-Phosphotransferase (r0280), EC 2.7.1.40
   dADP + H+ + Phosphoenolpyruvate -> dATP + Pyruvate  (cytosol)
   Genes: Limosilactobacillus_frumenti_MAG_01__testmultiplegenomes.RAST.CDS.146

9. DATP:Pyruvate O2-Phosphotransferase (r0413)
   dGDP + H+ + Phosphoenolpyruvate -> dGTP + Pyruvate  (cytosol)
   Genes: Limosilactobacillus_frumenti_MAG_01__testmultiplegenomes.RAST.CDS.146

10. fructose-1-phosphate kinase (FRUK), EC 2.7.1.56
   ATP + D-Fructose 1-phosphate -> ADP + D-Fructose 1,6-bisphosphate + H+  (cytosol)
   Genes: Limosilactobacillus_frumenti_MAG_01__testmultiplegenomes.RAST.CDS.82

11. aldose 1-epimerase (glucose), reversible (GALM1r)
   beta D-glucose <-> D-glucose  (cytosol)
   Genes: Limosilactobacillus_frumenti_MAG_01__testmultiplegenomes.RAST.CDS.614

12. pyruvate dehydrogenase (dihydrolipoamide) reversible (PDHbr), EC 2.3.1.12, 2.3.1.168
   S-Acetyldihydrolipoamide + CoA <-> Acetyl-CoA + dihydrolipoamide  (cytosol)
   Genes: Limosilactobacillus_frumenti_MAG_01__testmultiplegenomes.RAST.CDS.1428

13. pyruvate dehydrogenase (dihydrolipoamide dehydrogenase) (PDHc)
   dihydrolipoamide + NAD+ -> H+ + lipoamide + NADH  (cytosol)
   Genes: Limosilactobacillus_frumenti_MAG_01__testmultiplegenomes.RAST.CDS.1427

14. Glucose-6-Phosphate Isomerase (PGI), EC 5.3.1.9
   D-Glucose 6-phosphate <-> D-Fructose 6-phosphate  (cytosol)
   Genes: Limosilactobacillus_frumenti_MAG_01__testmultiplegenomes.RAST.CDS.107 or Limosilactobacillus_frumenti_MAG_01__testmultiplegenomes.RAST.CDS.1251 or Limosilactobacillus_frumenti_MAG_01__testmultiplegenomes.RAST.CDS.376 or Limosilactobacillus_frumenti_MAG_01__testmultiplegenomes.RAST.CDS.443 or Limosilactobacillus_frumenti_MAG_01__testmultiplegenomes.RAST.CDS.106

15. beta-D-Glucose 6-phosphate ketol-isomerase (G6PI3), EC 5.3.1.9
   beta-D-glucose 6-phosphate <-> D-Fructose 6-phosphate  (cytosol)
   Genes: Limosilactobacillus_frumenti_MAG_01__testmultiplegenomes.RAST.CDS.443 or Limosilactobacillus_frumenti_MAG_01__testmultiplegenomes.RAST.CDS.106 or Limosilactobacillus_frumenti_MAG_01__testmultiplegenomes.RAST.CDS.1251 or Limosilactobacillus_frumenti_MAG_01__testmultiplegenomes.RAST.CDS.107 or Limosilactobacillus_frumenti_MAG_01__testmultiplegenomes.RAST.CDS.376

16. Phosphoglycerate Mutase (PGM), EC 5.4.2.1, 5.4.2.11, 5.4.2.12
   D-Glycerate 2-phosphate <-> 3-Phospho-D-glycerate  (cytosol)
   Genes: Limosilactobacillus_frumenti_MAG_01__testmultiplegenomes.RAST.CDS.401 or Limosilactobacillus_frumenti_MAG_01__testmultiplegenomes.RAST.CDS.697

17. Phosphoglycerate Kinase (PGK), EC 2.7.2.3
   3-Phospho-D-glycerate + ATP <-> 3-Phospho-D-glyceroyl phosphate + ADP  (cytosol)
   Genes: Limosilactobacillus_frumenti_MAG_01__testmultiplegenomes.RAST.CDS.598

18. Glyceraldehyde-3-Phosphate Dehydrogenase (GAPD), EC 1.2.1.12, 1.2.1.59
   Glyceraldehyde 3-phosphate + NAD+ + phosphate <-> 3-Phospho-D-glyceroyl phosphate + H+ + NADH  (cytosol)
   Genes: Limosilactobacillus_frumenti_MAG_01__testmultiplegenomes.RAST.CDS.597

19. phosphoglucomutase (PGMT2)
   beta D-Glucose 1-phosphate <-> beta-D-glucose 6-phosphate  (cytosol)
   Genes: Limosilactobacillus_frumenti_MAG_01__testmultiplegenomes.RAST.CDS.1080 or Limosilactobacillus_frumenti_MAG_01__testmultiplegenomes.RAST.CDS.645

20. Triose-Phosphate Isomerase (TPI), EC 5.3.1.1
   Dihydroxyacetone phosphate <-> Glyceraldehyde 3-phosphate  (cytosol)
   Genes: Limosilactobacillus_frumenti_MAG_01__testmultiplegenomes.RAST.CDS.599 or Limosilactobacillus_frumenti_MAG_01__testmultiplegenomes.RAST.CDS.1506